A KEGG organism pathway
Organism: Methanosarcina thermophila TM-1 (Prokaryotes > Archaea > Methanobacteriota > Methanosarcina)
Genes are placed on KEGG's reference pathway by orthology. The organism may not use every step.

Reactions:
  Acetoacetyl-[acp] => (3R)-3-Hydroxybutanoyl-[acyl-carrier protein]. (3R)-3-Hydroxybutanoyl-[acyl-carrier protein] + NADP+ <=> Acetoacetyl-[acp] + NADPH + H+ (R04533, EC 1.1.1.100). Catalysed by 3-oxoacyl-[acyl-carrier protein] reductase: MSTHT_0258.
  3-Oxohexanoyl-[acp] => (3R)-3-Hydroxyhexanoyl-[acyl-carrier protein]. (3R)-3-Hydroxyhexanoyl-[acyl-carrier protein] + NADP+ <=> 3-Oxohexanoyl-[acp] + NADPH + H+ (R04953, EC 1.1.1.100). Catalysed by 3-oxoacyl-[acyl-carrier protein] reductase: MSTHT_0258.
  3-Oxooctanoyl-[acp] => (3R)-3-Hydroxyoctanoyl-[acyl-carrier protein]. (3R)-3-Hydroxyoctanoyl-[acyl-carrier protein] + NADP+ <=> 3-Oxooctanoyl-[acp] + NADPH + H+ (R04536, EC 1.1.1.100). Catalysed by 3-oxoacyl-[acyl-carrier protein] reductase: MSTHT_0258.
  3-Oxodecanoyl-[acp] => (3R)-3-Hydroxydecanoyl-[acyl-carrier protein]. (3R)-3-Hydroxydecanoyl-[acyl-carrier protein] + NADP+ <=> 3-Oxodecanoyl-[acp] + NADPH (R04534, EC 1.1.1.100). Catalysed by 3-oxoacyl-[acyl-carrier protein] reductase: MSTHT_0258.
  3-Oxododecanoyl-[acp] => (3R)-3-Hydroxydodecanoyl-[acyl-carrier protein]. (3R)-3-Hydroxydodecanoyl-[acyl-carrier protein] + NADP+ <=> 3-Oxododecanoyl-[acp] + NADPH + H+ (R04964, EC 1.1.1.100). Catalysed by 3-oxoacyl-[acyl-carrier protein] reductase: MSTHT_0258.
  3-Oxotetradecanoyl-[acp] => (3R)-3-Hydroxytetradecanoyl-[acyl-carrier protein]. (3R)-3-Hydroxytetradecanoyl-[acyl-carrier protein] + NADP+ <=> 3-Oxotetradecanoyl-[acp] + NADPH + H+ (R04566, EC 1.1.1.100). Catalysed by 3-oxoacyl-[acyl-carrier protein] reductase: MSTHT_0258.
  3-Oxohexadecanoyl-[acp] => (3R)-3-Hydroxypalmitoyl-[acyl-carrier protein]. (3R)-3-Hydroxypalmitoyl-[acyl-carrier protein] + NADP+ <=> 3-Oxohexadecanoyl-[acp] + NADPH + H+ (R04543, EC 1.1.1.100). Catalysed by 3-oxoacyl-[acyl-carrier protein] reductase: MSTHT_0258.
  3-Oxohexanoyl-CoA <=> Butanoyl-CoA + Acetyl-CoA. Acetyl-CoA + Butanoyl-CoA <=> CoA + 3-Oxohexanoyl-CoA (R01177, EC 2.3.1.9). Catalysed by acetyl-CoA C-acetyltransferase: MSTHT_1490.
  Acetoacetyl-CoA <=> Acetyl-CoA. 2 Acetyl-CoA <=> CoA + Acetoacetyl-CoA (R00238, EC 2.3.1.9). Catalysed by acetyl-CoA C-acetyltransferase: MSTHT_1490.
  3-Oxostearoyl-[acp] => (3R)-3-Hydroxyoctadecanoyl-[acyl-carrier protein]. 3-Oxostearoyl-[acp] + NADPH + H+ <=> (3R)-3-Hydroxyoctadecanoyl-[acyl-carrier protein] + NADP+ (R07763, EC 1.1.1.100). Catalysed by 3-oxoacyl-[acyl-carrier protein] reductase: MSTHT_0258.

The pathway described above: Fatty acid metabolism - Methanosarcina thermophila TM-1
KEGG pathway mthr01212
Class: Pathway map
